Cardiolipin Biosynthesis CL(20:4(5Z,8Z,11Z,14Z)/20:3(11Z,14Z,17Z)/20:4(5Z,8Z,11Z,14Z)/22:6(4Z,7Z,10Z,13Z,16Z,19Z)) (SMP0248896)

Organism: Homo sapiens
Category: Metabolite Pathway / Metabolic

Reactions among these elements:
1. Dihydroxyacetone phosphate + NADH => Glycerol 3-phosphate + NAD; enzyme: Glycerol-3-phosphate dehydrogenase [NAD(+)], cytoplasmic (GPD1)
2. Arachidonyl-CoA + Glycerol 3-phosphate => Coenzyme A + LysoPA(20:4(5Z,8Z,11Z,14Z)/0:0); enzyme: Glycerol-3-phosphate acyltransferase (GPAM)

Proteins:
Glycerol-3-phosphate dehydrogenase [NAD(+)], cytoplasmic (GPD1, P21695); 1-Acyl-sn-glycerol-3-phosphate acyltransferase epsilon (AGPAT5, Q9NUQ2); Phosphatidate cytidylyltransferase 2 (CDS2, O95674); CDP-diacylglycerol--glycerol-3-phosphate 3-phosphatidyltransferase, mitochondrial (PGS1, Q32NB8); Phosphatidylglycerophosphatase and protein-tyrosine phosphatase 1 (PTPMT1, Q8WUK0); Cardiolipin synthase (CRLS1, Q9UJA2); Glycerol-3-phosphate acyltransferase

Genes in the diagram:
GPAM

Metabolites:
Arachidonyl-CoA; CDP-DG(20:4(5Z,8Z,11Z,14Z)/22:6(4Z,7Z,10Z,13Z,16Z,19Z)); Coenzyme A; Cytidine monophosphate; Cytidine triphosphate; Dihydroxyacetone phosphate; Eicosatrienoyl-CoA; Glycerol 3-phosphate; Hydrogen Ion; LysoPA(20:4(5Z,8Z,11Z,14Z)/0:0); NAD; NADH; PG(16:0/16:0); Phosphate; Pyrophosphate; Water

Description:
Cardiolipin (CL) is an important component of the inner mitochondrial membrane where it constitutes about 20% of the total lipid composition. It is essential for the optimal function of numerous enzymes that are involved in mitochondrial energy metabolism (Wikipedia). Cardiolipin biosynthesis occurs mainly in the mitochondria, but there also exists an alternative synthesis route for CDP-diacylglycerol that takes place in the endoplasmic reticulum. This second route may supplement this pathway. All membrane-localized enzymes are coloured dark green in the image. First, dihydroxyacetone phosphate (or glycerone phosphate) from glycolysis is used by the cytosolic enzyme glycerol-3-phosphate dehydrogenase [NAD(+)] to synthesize sn-glycerol 3-phosphate. Second, the mitochondrial outer membrane enzyme glycerol-3-phosphate acyltransferase esterifies an acyl-group to the sn-1 position of sn-glycerol 3-phosphate to form 1-acyl-sn-glycerol 3-phosphate (lysophosphatidic acid or LPA). Third, the enzyme 1-acyl-sn-glycerol-3-phosphate acyltransferase converts LPA into phosphatidic acid (PA or 1,2-diacyl-sn-glycerol 3-phosphate) by esterifying an acyl-group to the sn-2 position of the glycerol backbone. PA is then transferred to the inner mitochondrial membrane to continue cardiolipin synthesis. Fourth, magnesium-dependent phosphatidate cytidylyltransferase catalyzes the conversion of PA into CDP-diacylglycerol. Fifth, CDP-diacylglycerol--glycerol-3-phosphate 3-phosphatidyltransferase synthesizes phosphatidylglycerophosphate (PGP). Sixth, phosphatidylglycerophosphatase and protein-tyrosine phosphatase dephosphorylates PGP to form phosphatidylglycerol (PG). Last, cardiolipin synthase catalyzes the synthesis of cardiolipin by transferring a phosphatidyl group from a second CDP-diacylglycerol to PG. It requires a divalent metal cation cofactor.

References:
PMID 16678169, PMID 21173190, PMID 22409430, PMID 16460752, PMID 24549054, PMID 7772607, PMID 14702039, PMID 17974005